AGORA2 Staphylococcus aureus M1142: Beta-alanine metabolism
Organism: Staphylococcus aureus M1142
4 reactions and 3 genes.

- 4-Aminobutanal + H2O + NAD+ → 4-Aminobutanoate + 2 H+ + NADH in the cytosol. Aminobutyraldehyde Dehydrogenase (EC 1.2.1.-, 1.2.1.19, 1.2.1.3), encoded by WW9_RS10870 or WW9_RS11770. Rhea 19108; KEGG R02549; MetaNetX MNXR95191.
- 4-Aminobutanal + H2O + NADP+ ⇌ 4-Aminobutanoate + 2 H+ + NADPH in the cytosol. 4-Aminobutyraldehyde:nad[c]+ oxidoreductase (EC 1.2.1.3), encoded by WW9_RS10870 or WW9_RS11770. MetaNetX MNXR14923.
- L-aspartate + H+ → beta-alanine + CO2 in the cytosol. Aspartate 1-Decarboxylase (EC 4.1.1.11, 4.1.1.15), encoded by 1169267.3.2016.peg. Rhea 19500; KEGG R00489; MetaNetX MNXR96077.
- beta-Aminopropion aldehyde + H2O + NAD+ → beta-alanine + 2 H+ + NADH in the cytosol. Beta-Aminopropion Aldehyde:NAD+ Oxidoreductase, encoded by WW9_RS10870 or WW9_RS11770. MetaNetX MNXR95891.

Genes: WW9_RS10870, WW9_RS11770, 1169267.3.2016.peg